One subsystem of acAcidi_SEED_model (celawson87/reverseEcology), a genome-scale metabolic model of an organism or community that the file does not name: 4 reactions and 7 genes.
The model file names no subsystems; reactions are grouped by the subsystem or pathway that their identifiers have in BiGG, VMH, KEGG or MetaCyc, so a group may be only a fragment of its pathway.

1. S Lactoylglutathione methylglyoxal lyase isomerizing, EC 4.4.1.5
   (R)-S-Lactoylglutathione ⇌ GSH + 2-Oxopropanal  (cytosol_0)
   Genes: kb|g.261674.CDS.293 or kb|g.261674.CDS.2776 or kb|g.261674.CDS.991

2. (S)-lactaldehyde:NAD+ oxidoreductase, EC 1.2.1.21
   L-Lactaldehyde + H2O + NAD ⇌ 2 H+ + L-Lactate + NADH  (cytosol_0)
   Genes: kb|g.261674.CDS.79

3. (S)-Malate:NADP+ oxidoreductase(oxaloacetate-decarboxylating), EC 4.1.1.3
   L-Malate + NADP → Pyruvate + CO2 + NADPH  (cytosol_0)
   Genes: kb|g.261674.CDS.2558

4. ATP:pyruvate,orthophosphate phosphotransferase, EC 2.7.9.1
   H+ + ATP + Pyruvate + Phosphate ⇌ AMP + PPi + Phosphoenolpyruvate  (cytosol_0)
   Genes: kb|g.261674.CDS.345 or kb|g.261674.CDS.51

Genes: kb|g.261674.CDS.293, kb|g.261674.CDS.2776, kb|g.261674.CDS.991, kb|g.261674.CDS.79, kb|g.261674.CDS.2558, kb|g.261674.CDS.345, kb|g.261674.CDS.51

Subsystem: Pyruvate metabolism